One subsystem of KBase model GCF_000183425.1, a genome-scale metabolic model of Marivirga tractuosa DSM 4126: 6 reactions and 7 genes.
The model file names no subsystems; reactions are grouped by the subsystem or pathway that their identifiers have in BiGG, VMH, KEGG or MetaCyc, so a group may be only a fragment of its pathway.

- NADH + H+ + 2 NO ⇌ H2O + NAD + Nitrous oxide in the cytosol. nitrous-oxide:NAD+ oxidoreductase (EC 1.7.1.14), encoded by FTRAC_RS13720 or FTRAC_RS13715.
- H2O + NO + Oxidized azurin ⇌ 2 H+ + Nitrite + Reduced azurin in the cytosol. nitric-oxide:oxidized azurin oxidoreductase (EC 1.7.2.1), encoded by FTRAC_RS13505 and FTRAC_RS16865.
- 3 NADH + 5 H+ + Nitrite → 2 H2O + 3 NAD + NH3 in the cytosol. ammonium-hydroxide:NADP+ oxidoreductase (EC 1.6.6.-, 1.7.1.15, 1.7.1.4), encoded by FTRAC_RS17975.
- 2 H2O + NH3 + 6 Cytochrome c3+ ⇌ 8 H+ + Nitrite + 6 Cytochrome c2+ in the cytosol. ammonia:ferricytochrome-c oxidoreductase (EC 1.7.2.2), encoded by FTRAC_RS13675.
- 3 NADPH + 5 H+ + Nitrite → 2 H2O + 3 NADP + NH3 in the cytosol. Nitrite reductase (NAD(P)H) (EC 1.7.1.4), encoded by FTRAC_RS17975.
- H+ + H2CO3 ⇌ H2O + CO2 in the cytosol. carbonate hydro-lyase (carbon-dioxide-forming) (EC 4.2.1.1), encoded by FTRAC_RS07115.

Subsystem: Nitrogen metabolism